One subsystem of AGORA2 Lactobacillus jensenii 1153, a genome-scale metabolic model of Lactobacillus jensenii 1153, version 2.01: 144 reactions and 102 genes.
Reactions are grouped by the subsystem they have in other AGORA2 strains.

reaction | equation | compartment | EC | gene rule | PMID
Demand for ATP, Cytosolic | ATP + Water -> ADP + proton + hydrogenphosphate | cytoplasm | - | - | -
DNA replication | -> DNA replication | cytoplasm | - | (g.1482.peg.302 or g.1482.peg.1011) and g.1482.peg.1035 and g.1482.peg.139 and g.1482.peg.1495 and (g.1482.peg.707 or g.1482.peg.1022) and g.1482.peg.1093 and g.1482.peg.1375 and g.1482.peg.871 and g.1482.peg.623 and g.1482.peg.160 and g.1482.peg.1038 and unknown gene and g.1482.peg.1525 and (g.1482.peg.1419 or g.1482.peg.1237) and g.1482.peg.1264 and unknown gene and g.1482.peg.1472 and g.1482.peg.1154 and g.1482.peg.1067 and g.1482.peg.962 and g.1482.peg.989 and g.1482.peg.719 and g.1482.peg.682 | -
Protein biosynthesis | -> Protein biosynthesis | cytoplasm | - | g.1482.peg.995 and g.1482.peg.611 and unknown gene and g.1482.peg.475 and g.1482.peg.1109 and unknown genes and g.1482.peg.839 and g.1482.peg.320 and unknown genes and g.1482.peg.1542 and unknown gene and g.1482.peg.468 and g.1482.peg.1252 and g.1482.peg.45 and g.1482.peg.1025 and g.1482.peg.30 and g.1482.peg.696 and g.1482.peg.325 and unknown genes and g.1482.peg.1475 and g.1482.peg.412 and g.1482.peg.1436 and g.1482.peg.298 and unknown gene and g.1482.peg.260 and g.1482.peg.348 and unknown gene and g.1482.peg.1447 and g.1482.peg.1139 and g.1482.peg.176 and g.1482.peg.921 and g.1482.peg.104 and g.1482.peg.1459 and g.1482.peg.689 and unknown gene and g.1482.peg.210 and g.1482.peg.1151 and unknown gene and g.1482.peg.562 and g.1482.peg.190 and g.1482.peg.308 and unknown gene and g.1482.peg.454 and (g.1482.peg.1456 or g.1482.peg.330 or g.1482.peg.723) and g.1482.peg.31 and g.1482.peg.515 and g.1482.peg.421 and g.1482.peg.194 and g.1482.peg.103 and g.1482.peg.66 and g.1482.peg.5 and g.1482.peg.1155 and g.1482.peg.52 and unknown gene and g.1482.peg.245 and g.1482.peg.538 and g.1482.peg.1032 and g.1482.peg.589 and g.1482.peg.973 and g.1482.peg.855 and g.1482.peg.583 and g.1482.peg.313 and g.1482.peg.1424 and g.1482.peg.528 and g.1482.peg.1407 and g.1482.peg.593 and g.1482.peg.1568 and g.1482.peg.563 and g.1482.peg.678 and g.1482.peg.842 and g.1482.peg.448 and g.1482.peg.218 and g.1482.peg.1284 and g.1482.peg.711 | -
RNA transcription | -> RNA transcription | cytoplasm | - | g.1482.peg.565 and g.1482.peg.1349 and g.1482.peg.149 and g.1482.peg.672 and unknown gene and g.1482.peg.539 and g.1482.peg.1383 and g.1482.peg.1306 and g.1482.peg.1047 and g.1482.peg.569 and (g.1482.peg.114 or g.1482.peg.361) and g.1482.peg.98 and g.1482.peg.384 | -
Boundary reactions, cytoplasm, leaves the system: 5-Methylthio-D-ribose; Hydroquinone; L-homocysteine; teichuronic acid (GlcA + GalNac, 45 repeating unit).
Boundary reactions, cytoplasm, both ways: 4,5-dihydroxy-2,3-pentanedione; Produced biomass; Peptidoglycan polymer (n-1 subunits).
Boundary reactions, extracellular, both ways: meso-2,6-Diaminoheptanedioate; 2-Demethylmenaquinone 8; 3-methyl-2-oxopentanoate; 4-Aminobenzoate; 7-Aminoclonazepam; Acetate; Acetaldehyde; N-acetyl-D-glucosamine; Adenine; Adenosylcobalamin; D-alanine; L-alanine; L-alanyl-L-aspartate; L-alanyl-L-glutamine; L-alanyl-L-glutamate; L-alanylglycine; L-alanyl-L-histidine; L-alanyl-L-leucine; L-alanyl-L-threonine; 7-Amino Nitrozepam; L-arabinose; Arbutin; L-arginine; L-asparagine; L-aspartate; Biotin; calcium(2+); Cadmium; cellobiose; L-cysteinylglycine; Chloramphenicol; Chloride; Carbon dioxide; Co2+; Cu2+; L-cysteine; Clonazepam; Dextrin; Gemcitabine; 2,2-Difluorodeoxyuridine; 2-deoxy-D-ribose; Ethanol; Fe3+; Folate; Formate; D-Fructose; Fumarate; galactitol; D-Glucosamine; D-glucose; D-gluconate; L-glutamine; L-glutamate; Glycine; Glycyl-L-asparagine; Glycyl-L-aspartate; Glycerol; Glycerol 3-phosphate; Gly-Cys; Glycyl-L-glutamine; Glycyl-L-glutamate; Glycylleucine; Glycyl-L-methionine; Glycylphenylalanine; Glycylproline; Glycyl-L-tyrosine; proton; Water; Hydrogen sulfide; Hg2+; L-histidine; Hypoxanthine; L-isoleucine; Inosine; potassium; D-lactate; L-lactate; Lactose; L-leucine; L-lysine; Maltose; Maltohexaose; maltotriose; D-Mannose; D-Methionine; L-methionine; L-methionyl-L-alanine; L-Methionine Sulfoxide; magnesium; Mn2+; D-Mannitol; Menaquinone 8; Sodium; Nicotinate; Nicotinamide; Nitrosochloramphenicol; Ammonium; Nitrazepam, Benzalin, Neozepam; O2; octadecanoate (n-C18:0); Ornithine; Lead; L-phenylalanine; Protoheme; hydrogenphosphate; (R)-Pantothenate; Diphosphate; L-proline; Putrescine; Pyridoxine; Pyruvate; Ubiquinone-8; D-ribose; Riboflavin; Salicin; D-glucitol; D-serine; L-serine; Siroheme; sulfate; Spermidine; Succinate; Sucrose; Thiamin; L-threonine; Thymidine; Trehalose; L-tryptophan; L-tyrosine; uracil; L-valine; Xanthine; Zinc.

Genes: g.1482.peg.302, g.1482.peg.1011, g.1482.peg.1035, g.1482.peg.139, g.1482.peg.1495, g.1482.peg.707, g.1482.peg.1022, g.1482.peg.1093, g.1482.peg.1375, g.1482.peg.871, g.1482.peg.623, g.1482.peg.160, g.1482.peg.1038, g.1482.peg.1525, g.1482.peg.1419, g.1482.peg.1237, g.1482.peg.1264, g.1482.peg.1472, g.1482.peg.1154, g.1482.peg.1067, g.1482.peg.962, g.1482.peg.989, g.1482.peg.719, g.1482.peg.682, g.1482.peg.995, g.1482.peg.611, g.1482.peg.475, g.1482.peg.1109, g.1482.peg.839, g.1482.peg.320, g.1482.peg.1542, g.1482.peg.468, g.1482.peg.1252, g.1482.peg.45, g.1482.peg.1025, g.1482.peg.30, g.1482.peg.696, g.1482.peg.325, g.1482.peg.1475, g.1482.peg.412, g.1482.peg.1436, g.1482.peg.298, g.1482.peg.260, g.1482.peg.348, g.1482.peg.1447, g.1482.peg.1139, g.1482.peg.176, g.1482.peg.921, g.1482.peg.104, g.1482.peg.1459, g.1482.peg.689, g.1482.peg.210, g.1482.peg.1151, g.1482.peg.562, g.1482.peg.190, g.1482.peg.308, g.1482.peg.454, g.1482.peg.1456, g.1482.peg.330, g.1482.peg.723, g.1482.peg.31, g.1482.peg.515, g.1482.peg.421, g.1482.peg.194, g.1482.peg.103, g.1482.peg.66, g.1482.peg.5, g.1482.peg.1155, g.1482.peg.52, g.1482.peg.245, g.1482.peg.538, g.1482.peg.1032, g.1482.peg.589, g.1482.peg.973, g.1482.peg.855, g.1482.peg.583, g.1482.peg.313, g.1482.peg.1424, g.1482.peg.528, g.1482.peg.1407, g.1482.peg.593, g.1482.peg.1568, g.1482.peg.563, g.1482.peg.678, g.1482.peg.842, g.1482.peg.448, g.1482.peg.218, g.1482.peg.1284, g.1482.peg.711, g.1482.peg.565, g.1482.peg.1349, g.1482.peg.149, g.1482.peg.672, g.1482.peg.539, g.1482.peg.1383, g.1482.peg.1306, g.1482.peg.1047, g.1482.peg.569, g.1482.peg.114, g.1482.peg.361, g.1482.peg.98, g.1482.peg.384

Subsystem: Exchange/demand reaction